Pathway: Nucleotide metabolism - Salmonella enterica subsp. enterica serovar Enteritidis EC20090531
KEGG pathway senq01232
Organism: Salmonella enterica subsp. enterica serovar Enteritidis EC20090531 (Prokaryotes > Bacteria > Enterobacteria > Salmonella)
Genes are placed on KEGG's reference pathway by orthology. The organism may not use every step.
Class: Pathway map

[Deoxyribonucleotide biosynthesis, ADP/GDP/CDP/UDP => dATP/dGTP/dCTP/dUTP (module M00053, complete in this genome)]
1) ADP => dADP. dADP + Thioredoxin disulfide + H2O <=> Thioredoxin + ADP (R02017, EC 1.17.4.1). Catalysed by ribonucleoside-diphosphate reductase alpha chain: AU40_12800, AU40_15150; ribonucleoside-diphosphate reductase beta chain: AU40_12805, AU40_15155.
2) dADP <=> dATP. ATP + dADP <=> ADP + dATP (R01137, EC 2.7.4.6). Catalysed by nucleoside-diphosphate kinase: AU40_14270.
3) New starting compound: GDP => dGDP. dGDP + Thioredoxin disulfide + H2O <=> GDP + Thioredoxin (R02019, EC 1.17.4.1). Catalysed by ribonucleoside-diphosphate reductase alpha chain: AU40_12800, AU40_15150; ribonucleoside-diphosphate reductase beta chain: AU40_12805, AU40_15155.
4) dGDP <=> dGTP. ATP + dGDP <=> ADP + dGTP (R01857, EC 2.7.4.6). Catalysed by nucleoside-diphosphate kinase: AU40_14270.
5) New starting compound: CDP => dCDP. dCDP + Thioredoxin disulfide + H2O <=> Thioredoxin + CDP (R02024, EC 1.17.4.1). Catalysed by ribonucleoside-diphosphate reductase alpha chain: AU40_12800, AU40_15150; ribonucleoside-diphosphate reductase beta chain: AU40_12805, AU40_15155.
6) dCDP <=> dCTP. ATP + dCDP <=> ADP + dCTP (R02326, EC 2.7.4.6). Catalysed by nucleoside-diphosphate kinase: AU40_14270.
7) New starting compound: UDP <=> dUDP. dUDP + Thioredoxin disulfide + H2O <=> Thioredoxin + UDP (R02018, EC 1.17.4.1). Catalysed by ribonucleoside-diphosphate reductase alpha chain: AU40_12800, AU40_15150; ribonucleoside-diphosphate reductase beta chain: AU40_12805, AU40_15155.
8) dUDP <=> dUTP. ATP + dUDP <=> ADP + dUTP (R02331, EC 2.7.4.6). Catalysed by nucleoside-diphosphate kinase: AU40_14270.

[Pyrimidine deoxyribonucleotide biosynthesis, UDP => dTTP (module M00938, complete in this genome)]
1) UDP <=> dUDP. Reaction R02018 (AU40_12800, AU40_15150, AU40_12805, AU40_15155), as in step 7 of module M00053.
2) dUDP <=> dUTP. Reaction R02331 (AU40_14270), as in step 8 of module M00053.
3) dUTP => dUMP. dUTP + H2O <=> dUMP + Diphosphate (R02100, EC 3.6.1.23). Catalysed by dUTP diphosphatase: AU40_20425.
4) dUMP => dTMP. dUMP + 5,10-Methylenetetrahydrofolate <=> Dihydrofolate + dTMP (R02101, EC 2.1.1.45). Catalysed by thymidylate synthase: AU40_16265.
5) dTMP => dTDP. ATP + dTMP <=> ADP + dTDP (R02094, EC 2.7.4.9). Catalysed by dTMP kinase: AU40_10700.
6) dTDP <=> dTTP. ATP + dTDP <=> ADP + dTTP (R02093, EC 2.7.4.6). Catalysed by nucleoside-diphosphate kinase: AU40_14270.

[Guanine ribonucleotide biosynthesis, IMP => GDP,GTP (module M00050, complete in this genome)]
1) IMP => Xanthosine 5'-phosphate. IMP + NAD+ + H2O <=> Xanthosine 5'-phosphate + NADH + H+ (R01130, EC 1.1.1.205). Catalysed by IMP dehydrogenase: AU40_14175.
2) Xanthosine 5'-phosphate => GMP. ATP + Xanthosine 5'-phosphate + Ammonia <=> AMP + Diphosphate + GMP (R01230, EC 6.3.5.2). Catalysed by GMP synthase (glutamine-hydrolysing): AU40_13770, guaA (AU40_14170). Alternatively: ATP + Xanthosine 5'-phosphate + L-Glutamine + H2O <=> AMP + Diphosphate + GMP + L-Glutamate (R01231, EC 6.3.5.2). Catalysed by GMP synthase (glutamine-hydrolysing): AU40_13770, guaA.
3) GMP <=> GDP. ATP + GMP <=> ADP + GDP (R00332, EC 2.7.4.8). Catalysed by guanylate kinase: gmk (AU40_20485).
4) GDP <=> GTP. ATP + GDP <=> ADP + GTP (R00330, EC 2.7.4.6). Catalysed by nucleoside-diphosphate kinase: AU40_14270.

[Pyrimidine ribonucleotide biosynthesis, UMP => UDP/UTP,CDP/CTP (module M00052, complete in this genome)]
1) UMP <=> UDP. ATP + UMP <=> ADP + UDP (R00158, EC 2.7.4.22). Catalysed by uridylate kinase: AU40_01275.
2) UDP <=> UTP. ATP + UDP <=> ADP + UTP (R00156, EC 2.7.4.6). Catalysed by nucleoside-diphosphate kinase: AU40_14270.
3) UTP => CTP. ATP + UTP + Ammonia <=> ADP + Orthophosphate + CTP (R00571, EC 6.3.4.2). Catalysed by CTP synthase: pyrG (AU40_15970). Alternatively: ATP + UTP + L-Glutamine + H2O <=> ADP + Orthophosphate + CTP + L-Glutamate (R00573, EC 6.3.4.2). Catalysed by CTP synthase: pyrG.
4) CTP <=> CDP. ATP + CDP <=> ADP + CTP (R00570, EC 2.7.4.6). Catalysed by nucleoside-diphosphate kinase: AU40_14270.

[Adenine ribonucleotide biosynthesis, IMP => ADP,ATP (module M00049, complete in this genome)]
1) IMP => N6-(1,2-Dicarboxyethyl)-AMP. GTP + IMP + L-Aspartate <=> GDP + Orthophosphate + N6-(1,2-Dicarboxyethyl)-AMP (R01135, EC 6.3.4.4). Catalysed by adenylosuccinate synthase: AU40_23890.
2) N6-(1,2-Dicarboxyethyl)-AMP => AMP. N6-(1,2-Dicarboxyethyl)-AMP <=> Fumarate + AMP (R01083, EC 4.3.2.2). Catalysed by adenylosuccinate lyase: AU40_10515.
3) AMP <=> ADP. ATP + AMP <=> 2 ADP (R00127, EC 2.7.4.3). Catalysed by adenylate kinase: adk (AU40_02640).
4) ADP <=> ATP. ATP + NDP <=> ADP + Nucleoside triphosphate (R00331, EC 2.7.4.6). Catalysed by nucleoside-diphosphate kinase: AU40_14270.

[Adenine ribonucleotide degradation, AMP => Urate (module M00958, partly present)]
1) AMP => IMP. Reaction R00181. No gene is listed for this step.
2) IMP => Inosine. IMP + H2O <=> Inosine + Orthophosphate (R01126, EC 3.1.3.5, 3.1.3.-). Catalysed by 5'-nucleotidase: AU40_03670; 5'/3'-nucleotidase: surE (AU40_15815); GMP/IMP 5'-nucleotidase: AU40_19110.
3) From the substrate of step 1: AMP => Adenosine. AMP + H2O <=> Adenosine + Orthophosphate (R00183, EC 3.1.3.5). Catalysed by 5'-nucleotidase: AU40_03670; 5'/3'-nucleotidase: surE.
4) Adenosine => Inosine. Adenosine + H2O <=> Inosine + Ammonia (R01560, EC 3.5.4.4). Catalysed by adenosine deaminase: AU40_09180; purine-nucleoside/S-methyl-5'-thioadenosine phosphorylase / adenosine deaminase: AU40_14740.
5) Inosine <=> Hypoxanthine. Inosine + Orthophosphate <=> Hypoxanthine + alpha-D-Ribose 1-phosphate (R01863, EC 2.4.2.1). Catalysed by purine-nucleoside phosphorylase: AU40_13675; purine-nucleoside phosphorylase: deoD (AU40_25005); purine-nucleoside/S-methyl-5'-thioadenosine phosphorylase / adenosine deaminase: AU40_14740; purine/pyrimidine-nucleoside phosphorylase: AU40_02115.
6) Hypoxanthine => Xanthine. Reaction R01768 or R01769. No gene is listed for this step.
7) Xanthine => Urate. Reaction R02103 or R02107. No gene is listed for this step.

[Guanine ribonucleotide degradation, GMP => Urate (module M00959, partly present)]
1) GMP => Guanosine. GMP + H2O <=> Guanosine + Orthophosphate (R01227, EC 3.1.3.5, 3.1.3.-). Catalysed by 5'-nucleotidase: AU40_03670; 5'/3'-nucleotidase: surE; GMP/IMP 5'-nucleotidase: AU40_19110.
2) Guanosine <=> Guanine. Guanosine + Orthophosphate <=> Guanine + alpha-D-Ribose 1-phosphate (R02147, EC 2.4.2.1). Catalysed by purine-nucleoside phosphorylase: AU40_13675; purine-nucleoside phosphorylase: deoD; purine-nucleoside/S-methyl-5'-thioadenosine phosphorylase / adenosine deaminase: AU40_14740; purine/pyrimidine-nucleoside phosphorylase: AU40_02115.
3) Guanine => Xanthine. Reaction R01676. No gene is listed for this step.
4) Xanthine => Urate. Reaction R02103 or R02107. No gene is listed for this step.

[Further reactions]
AMP => Adenine. AMP + H2O <=> Adenine + D-Ribose 5-phosphate (R00182, EC 3.2.2.4). Catalysed by AMP nucleosidase: AU40_11380; pyrimidine/purine-5'-nucleotide nucleosidase: AU40_16085.
Adenine <=> AMP. AMP + Diphosphate <=> Adenine + 5-Phospho-alpha-D-ribose 1-diphosphate (R00190, EC 2.4.2.7). Catalysed by adenine phosphoribosyltransferase: AU40_02615.
Hypoxanthine => IMP. IMP + Diphosphate <=> Hypoxanthine + 5-Phospho-alpha-D-ribose 1-diphosphate (R01132, EC 2.4.2.8). Catalysed by hypoxanthine phosphoribosyltransferase: AU40_01015.
GMP => IMP. IMP + Ammonia + NADP+ <=> GMP + NADPH + H+ (R01134, EC 1.7.1.7). Catalysed by GMP reductase: AU40_00830.
dGTP => Deoxyguanosine. dGTP + H2O <=> Deoxyguanosine + Triphosphate (R01856, EC 3.1.5.1). Catalysed by dGTPase: AU40_01220.
dGMP => Deoxyguanosine. dGMP + H2O <=> Deoxyguanosine + Orthophosphate (R01968, EC 3.1.3.5, 3.1.3.89). Catalysed by 5'-nucleotidase: AU40_03670; 5'/3'-nucleotidase: surE; 5'-deoxynucleotidase: AU40_13110.
Deoxyguanosine <=> Guanine. Deoxyguanosine + Orthophosphate <=> Guanine + 2-Deoxy-D-ribose 1-phosphate (R01969, EC 2.4.2.1). Catalysed by purine-nucleoside phosphorylase: AU40_13675; purine-nucleoside phosphorylase: deoD.
Guanine => GMP. GMP + Diphosphate <=> Guanine + 5-Phospho-alpha-D-ribose 1-diphosphate (R01229, EC 2.4.2.22, 2.4.2.8). Catalysed by hypoxanthine phosphoribosyltransferase: AU40_01015; xanthine phosphoribosyltransferase: AU40_01720.
dGMP <=> dGDP. ATP + dGMP <=> ADP + dGDP (R02090, EC 2.7.4.8). Catalysed by guanylate kinase: gmk.
CMP => Cytosine. CMP + H2O <=> Cytosine + D-Ribose 5-phosphate (R00510, EC 3.2.2.10). Catalysed by pyrimidine/purine-5'-nucleotide nucleosidase: AU40_16085.
Cytosine => Uracil. Cytosine + H2O <=> Uracil + Ammonia (R00974, EC 3.5.4.1). Catalysed by cytosine/creatinine deaminase: AU40_18175.
Uracil => UMP. UMP + Diphosphate <=> Uracil + 5-Phospho-alpha-D-ribose 1-diphosphate (R00966, EC 2.4.2.9). Catalysed by uracil phosphoribosyltransferase: upp (AU40_14095).
UMP => Uridine. UMP + H2O <=> Uridine + Orthophosphate (R00963, EC 3.1.3.5, 3.1.3.-). Catalysed by 5'-nucleotidase: AU40_03670; 5'/3'-nucleotidase: surE; pyrimidine 5'-nucleotidase: AU40_24940.
Uridine => UMP. ATP + Uridine <=> ADP + UMP (R00964, EC 2.7.1.48). Catalysed by uridine kinase: AU40_11985.
UMP => Uracil. UMP + H2O <=> Uracil + D-Ribose 5-phosphate (R12955, EC 3.2.2.10). Catalysed by pyrimidine/purine-5'-nucleotide nucleosidase: AU40_16085.
Uridine => UMP. GTP + Uridine <=> GDP + UMP (R00968, EC 2.7.1.48). Catalysed by uridine kinase: AU40_11985.
Uridine => Uracil. Uridine + H2O <=> Uracil + D-Ribose (R01080, EC 3.2.2.3, 3.2.2.8). Catalysed by pyrimidine-specific ribonucleoside hydrolase: rihA (AU40_03545); non-specific riboncleoside hydrolase: AU40_00280.
Uridine <=> Uracil. Uridine + Orthophosphate <=> Uracil + alpha-D-Ribose 1-phosphate (R01876, EC 2.4.2.2, 2.4.2.3). Catalysed by uridine phosphorylase: AU40_21715; purine/pyrimidine-nucleoside phosphorylase: AU40_02115.
CMP => Cytidine. CMP + H2O <=> Cytidine + Orthophosphate (R00511, EC 3.1.3.5, 3.1.3.-). Catalysed by 5'-nucleotidase: AU40_03670; 5'/3'-nucleotidase: surE; pyrimidine 5'-nucleotidase: AU40_24940.
Cytidine => CMP. ATP + Cytidine <=> ADP + CMP (R00513, EC 2.7.1.48). Catalysed by uridine kinase: AU40_11985.
CMP <=> CDP. ATP + CMP <=> ADP + CDP (R00512, EC 2.7.4.25). Catalysed by CMP/dCMP kinase: cmk (AU40_05110).
Cytidine => CMP. GTP + Cytidine <=> GDP + CMP (R00517, EC 2.7.1.48). Catalysed by uridine kinase: AU40_11985.
Cytidine => Uridine. Cytidine + H2O <=> Uridine + Ammonia (R01878, EC 3.5.4.5). Catalysed by cytidine deaminase: AU40_12310.
Cytidine => Cytosine. Cytidine + H2O <=> Cytosine + D-Ribose (R02137, EC 3.2.2.8). Catalysed by pyrimidine-specific ribonucleoside hydrolase: rihA; non-specific riboncleoside hydrolase: AU40_00280.
Cytidine <=> Cytosine. Cytidine + Orthophosphate <=> Cytosine + alpha-D-Ribose 1-phosphate (R02296, EC 2.4.2.2). Catalysed by purine/pyrimidine-nucleoside phosphorylase: AU40_02115.
dCTP => dCMP. dCTP + H2O <=> dCMP + Diphosphate (R01668, EC 3.6.1.65). Catalysed by (d)CTP diphosphatase: AU40_10075.
dUMP => dUDP. ATP + dUMP <=> ADP + dUDP (R02098, EC 2.7.4.9). Catalysed by dTMP kinase: AU40_10700.
dUMP => Deoxyuridine. dUMP + H2O <=> Deoxyuridine + Orthophosphate (R02102, EC 3.1.3.5, 3.1.3.89, 3.1.3.-). Catalysed by 5'-nucleotidase: AU40_03670; 5'/3'-nucleotidase: surE; 5'-deoxynucleotidase: AU40_13110; pyrimidine 5'-nucleotidase: AU40_24940.
Deoxyuridine => dUMP. ATP + Deoxyuridine <=> ADP + dUMP (R02099, EC 2.7.1.21). Catalysed by thymidine kinase: AU40_07465.
dCMP => Deoxycytidine. dCMP + H2O <=> Deoxycytidine + Orthophosphate (R01664, EC 3.1.3.5, 3.1.3.89, 3.1.3.-). Catalysed by 5'-nucleotidase: AU40_03670; 5'/3'-nucleotidase: surE; 5'-deoxynucleotidase: AU40_13110; pyrimidine 5'-nucleotidase: AU40_24940.
dCMP <=> dCDP. ATP + dCMP <=> ADP + dCDP (R01665, EC 2.7.4.25). Catalysed by CMP/dCMP kinase: cmk.
Deoxycytidine => Deoxyuridine. Deoxycytidine + H2O <=> Deoxyuridine + Ammonia (R02485, EC 3.5.4.5). Catalysed by cytidine deaminase: AU40_12310.
dCTP => dUTP. dCTP + H2O <=> dUTP + Ammonia (R02325, EC 3.5.4.13). Catalysed by dCTP deaminase: AU40_11980.
dTMP => Thymidine. dTMP + H2O <=> Thymidine + Orthophosphate (R01569, EC 3.1.3.5, 3.1.3.89, 3.1.3.-). Catalysed by 5'-nucleotidase: AU40_03670; 5'/3'-nucleotidase: surE; 5'-deoxynucleotidase: AU40_13110; pyrimidine 5'-nucleotidase: AU40_24940.
Thymidine => dTMP. ATP + Thymidine <=> ADP + dTMP (R01567, EC 2.7.1.21). Catalysed by thymidine kinase: AU40_07465.
dTMP => Thymine. dTMP + H2O <=> Thymine + 2-Deoxy-D-ribose 1-phosphate (R12956, EC 3.2.2.10). Catalysed by pyrimidine/purine-5'-nucleotide nucleosidase: AU40_16085.
Thymidine <=> Thymine. Thymidine + Orthophosphate <=> Thymine + 2-Deoxy-D-ribose 1-phosphate (R01570, EC 2.4.2.2, 2.4.2.4). Catalysed by thymidine phosphorylase: AU40_24995; purine/pyrimidine-nucleoside phosphorylase: AU40_02115.
dTTP => dTMP. dTTP + H2O <=> dTMP + Diphosphate (R11323, EC 3.6.1.9, 3.6.1.-). Catalysed by nucleoside triphosphate diphosphatase: mazG (AU40_15975); nucleoside triphosphate pyrophosphatase: AU40_18390.
Inosine <=> IMP. ATP + Inosine <=> ADP + IMP (R01131, EC 2.7.1.73). Catalysed by inosine kinase: AU40_02660.
Adenosine <=> Adenine. Adenosine + Orthophosphate <=> Adenine + alpha-D-Ribose 1-phosphate (R01561, EC 2.4.2.1). Catalysed by purine-nucleoside phosphorylase: AU40_13675; purine-nucleoside phosphorylase: deoD; purine-nucleoside/S-methyl-5'-thioadenosine phosphorylase / adenosine deaminase: AU40_14740; purine/pyrimidine-nucleoside phosphorylase: AU40_02115.
Xanthine => Xanthosine 5'-phosphate. Xanthosine 5'-phosphate + Diphosphate <=> Xanthine + 5-Phospho-alpha-D-ribose 1-diphosphate (R02142, EC 2.4.2.22, 2.4.2.8). Catalysed by hypoxanthine phosphoribosyltransferase: AU40_01015; xanthine phosphoribosyltransferase: AU40_01720.
Xanthosine 5'-phosphate => Xanthosine. Xanthosine 5'-phosphate + H2O <=> Xanthosine + Orthophosphate (R02719, EC 3.1.3.5). Catalysed by 5'-nucleotidase: AU40_03670; 5'/3'-nucleotidase: surE.
Xanthosine <=> Xanthine. Xanthosine + Orthophosphate <=> Xanthine + alpha-D-Ribose 1-phosphate (R02297, EC 2.4.2.1). Catalysed by purine-nucleoside phosphorylase: AU40_13675; purine-nucleoside phosphorylase: deoD; purine/pyrimidine-nucleoside phosphorylase: AU40_02115.
ATP => AMP. ATP + H2O <=> AMP + Diphosphate (R00087, EC 3.6.1.9). Catalysed by nucleoside triphosphate diphosphatase: mazG.
ATP => dATP. ATP + Formate <=> dATP + CO2 + H2O (R11634, EC 1.1.98.6). Catalysed by ribonucleoside-triphosphate reductase (formate): AU40_24250.
GTP => GMP. GTP + H2O <=> GMP + Diphosphate (R00426, EC 3.6.1.9). Catalysed by nucleoside triphosphate diphosphatase: mazG.
GTP => dGTP. GTP + Formate <=> dGTP + CO2 + H2O (R11633, EC 1.1.98.6). Catalysed by ribonucleoside-triphosphate reductase (formate): AU40_24250.
UTP => UMP. UTP + H2O <=> UMP + Diphosphate (R00662, EC 3.6.1.9, 3.6.1.-). Catalysed by nucleoside triphosphate diphosphatase: mazG; nucleoside triphosphate pyrophosphatase: AU40_18390; UTP pyrophosphatase: AU40_17570.
UTP => dUTP. UTP + Formate <=> dUTP + CO2 + H2O (R11635, EC 1.1.98.6). Catalysed by ribonucleoside-triphosphate reductase (formate): AU40_24250.
CTP => CMP. CTP + H2O <=> CMP + Diphosphate (R00515, EC 3.6.1.65, 3.6.1.9, 3.6.1.-). Catalysed by nucleoside triphosphate diphosphatase: mazG; nucleoside triphosphate pyrophosphatase: AU40_18390; (d)CTP diphosphatase: AU40_10075.
CTP => dCTP. CTP + Formate <=> dCTP + CO2 + H2O (R11636, EC 1.1.98.6). Catalysed by ribonucleoside-triphosphate reductase (formate): AU40_24250.
Guanosine <=> GMP. ATP + Guanosine <=> ADP + GMP (R01228, EC 2.7.1.73). Catalysed by inosine kinase: AU40_02660.
XTP => Xanthosine 5'-phosphate. XTP + H2O <=> Xanthosine 5'-phosphate + Diphosphate (R02720, EC 3.6.1.66). Catalysed by XTP/dITP diphosphohydrolase: AU40_16885.
dIDP <=> dITP. ATP + dIDP <=> ADP + dITP (R03530, EC 2.7.4.6). Catalysed by nucleoside-diphosphate kinase: AU40_14270.
dITP => 2'-Deoxyinosine 5'-phosphate. dITP + H2O <=> 2'-Deoxyinosine 5'-phosphate + Diphosphate (R03531, EC 3.6.1.66). Catalysed by XTP/dITP diphosphohydrolase: AU40_16885.
2'-Deoxyinosine 5'-phosphate => Deoxyinosine. 2'-Deoxyinosine 5'-phosphate + H2O <=> Deoxyinosine + Orthophosphate (R12958, EC 3.1.3.5, 3.1.3.89). Catalysed by 5'-nucleotidase: AU40_03670; 5'/3'-nucleotidase: surE; 5'-deoxynucleotidase: AU40_13110.
Deoxyinosine <=> Hypoxanthine. Deoxyinosine + Orthophosphate <=> Hypoxanthine + 2-Deoxy-D-ribose 1-phosphate (R02748, EC 2.4.2.1). Catalysed by purine-nucleoside phosphorylase: AU40_13675; purine-nucleoside phosphorylase: deoD.
XTP => XDP. XTP + H2O <=> XDP + Orthophosphate (R12589, EC 3.6.1.73). Catalysed by inosine/xanthosine triphosphatase: yjjX (AU40_25070).
ITP => IDP. ITP + H2O <=> IDP + Orthophosphate (R00719, EC 3.6.1.73). Catalysed by inosine/xanthosine triphosphatase: yjjX.
IDP <=> ITP. ATP + IDP <=> ADP + ITP (R00722, EC 2.7.4.6). Catalysed by nucleoside-diphosphate kinase: AU40_14270.
dAMP <=> dADP. ATP + dAMP <=> ADP + dADP (R01547, EC 2.7.4.3). Catalysed by adenylate kinase: adk.
dAMP => Deoxyadenosine. dAMP + H2O <=> Deoxyadenosine + Orthophosphate (R02088, EC 3.1.3.5, 3.1.3.89). Catalysed by 5'-nucleotidase: AU40_03670; 5'/3'-nucleotidase: surE; 5'-deoxynucleotidase: AU40_13110.
Deoxyadenosine => Deoxyinosine. Deoxyadenosine + H2O <=> Deoxyinosine + Ammonia (R02556, EC 3.5.4.4). Catalysed by adenosine deaminase: AU40_09180.
Deoxyadenosine <=> Adenine. Deoxyadenosine + Orthophosphate <=> Adenine + 2-Deoxy-D-ribose 1-phosphate (R02557, EC 2.4.2.1). Catalysed by purine-nucleoside phosphorylase: AU40_13675; purine-nucleoside phosphorylase: deoD.

[Modules complete in this genome]
Adenine ribonucleotide biosynthesis, IMP => ADP,ATP (M00049)
Guanine ribonucleotide biosynthesis, IMP => GDP,GTP (M00050)
Pyrimidine ribonucleotide biosynthesis, UMP => UDP/UTP,CDP/CTP (M00052)
Deoxyribonucleotide biosynthesis, ADP/GDP/CDP/UDP => dATP/dGTP/dCTP/dUTP (M00053)
Pyrimidine deoxyribonucleotide biosynthesis, UDP => dTTP (M00938)
